Methionine Metabolism in an organism or community that the file does not name
Subsystem of NT5024 (franciscozorrilla/melanie_screen_GEMs), a genome-scale metabolic model of an organism or community that the file does not name. It holds 11 reactions and 6 genes.
The model file names no subsystems; reactions are grouped by the subsystem or pathway that their identifiers have in BiGG, VMH, KEGG or MetaCyc, so a group may be only a fragment of its pathway.

reaction | equation | compartment | EC | gene rule | PMID
Adenosylhomocysteinase | S-Adenosyl-L-homocysteine + H2O <-> Adenosine + L-Homocysteine | cytosol | 3.3.1.1 | NZ_CP089331_1_1124 | -
Methionine synthase | 5-Methyltetrahydrofolate + L-Homocysteine -> H+ + L-Methionine + 5,6,7,8-Tetrahydrofolate | cytosol | 2.1.1.13 | - | -
Methionine adenosyltransferase | ATP + H2O + L-Methionine -> S-Adenosyl-L-methionine + Phosphate + Diphosphate | cytosol | 2.5.1.6 | NZ_CP089331_1_1223 | -
Methionine oxidation (spontaneous) | Hydrogen peroxide + L-Methionine -> H2O + L-Methionine Sulfoxide | cytosol | - | none (spontaneous) | -
L-methionine-S-oxide reductase | L-Methionine Sulfoxide + Reduced thioredoxin -> H2O + L-Methionine + Oxidized thioredoxin | cytosol | 1.8.4.14 | NZ_CP089331_1_1790 or NZ_CP089331_1_1793 | -
Methionine oxidation 2 (spontaneous) | Hydrogen peroxide + L-Methionine -> H2O + L-methionine-R-sulfoxide | cytosol | - | none (spontaneous) | -
L-methionine-R-sulfoxide reductase | L-methionine-R-sulfoxide + Reduced thioredoxin -> H2O + L-Methionine + Oxidized thioredoxin | cytosol | 1.8.4.14 | NZ_CP089331_1_1790 or NZ_CP089331_1_1793 | -
Homoserine O trans acetylase | Acetyl-CoA + L-Homoserine <-> CoA + O Acetyl L homoserine | cytosol | 2.3.1.31 | NZ_CP089331_1_274 | -
O acetylhomoserine  thiol  lyase | Hydrogen sulfide + O Acetyl L homoserine -> Acetate + H+ + L-Homocysteine | cytosol | 2.5.1.49 | NZ_CP089331_1_275 | -
Homoserine O-succinyltransferase | L-Homoserine + Succinyl-CoA -> CoA + O-Succinyl-L-homoserine | cytosol | 2.3.1.46 | NZ_CP089331_1_274 | -
O succinylhomoserine lyase  elimination   reversible | H2O + O-Succinyl-L-homoserine -> 2-Oxobutanoate + H+ + Ammonium + Succinate | cytosol | 4.2.99.9 | - | -

Genes: NZ_CP089331_1_1124, NZ_CP089331_1_275, NZ_CP089331_1_274, NZ_CP089331_1_1223, NZ_CP089331_1_1790, NZ_CP089331_1_1793